A KEGG organism pathway
Organism: Sulfolobus acidocaldarius N8 (Prokaryotes > Archaea > Thermoproteota > Sulfolobus)
The steps and any description are KEGG's general ones. This genome's genes are matched to them by orthology.
Only part of this genome's gene assignments is listed here.

Reactions:
- Succinate + Quinone => Fumarate + Hydroquinone. Quinone + Succinate <=> Hydroquinone + Fumarate (R02164, EC 1.3.5.1). Catalysed by succinate dehydrogenase flavoprotein subunit: sdhA (SacN8_04765); succinate dehydrogenase iron-sulfur subunit: SacN8_04760.
- Ubiquinone + NADH + H+ => Ubiquinol + NAD+. Ubiquinone + NADH + H+ + 4 H+ <=> Ubiquinol + NAD+ + 4 H+ (R11945, EC 7.1.1.2). Catalysed by NADH-quinone oxidoreductase subunit A: SacN8_11435; NADH-quinone oxidoreductase subunit B: SacN8_07975; NADH-quinone oxidoreductase subunit C: SacN8_11430; NADH-quinone oxidoreductase subunit D: SacN8_11425; NADH-quinone oxidoreductase subunit H: SacN8_11420; NADH-quinone oxidoreductase subunit I: SacN8_11415; NADH-quinone oxidoreductase subunit J: SacN8_11410; NADH-quinone oxidoreductase subunit K: SacN8_11405; NADH-quinone oxidoreductase subunit N: SacN8_11395; NADH-quinone oxidoreductase subunit L/M: SacN8_11400.

Other genes on the map:
- SacN8_04635: inorganic pyrophosphatase [K01507; EC 3.6.1.1]
- SacN8_07505: V-type ATP synthase subunit A [K02117; EC 7.1.2.2, 7.2.2.1]
- SacN8_07500: H+transporting two-sector ATPase E subunit [K02121]
- SacN8_07495: hypothetical protein [K02122]
- ubiA (SacN8_07935): protoheme IX farnesyltransferase [K02257; EC 2.5.1.141]
- SacN8_11010: cytochrome c oxidase subunit II [K02826; EC 7.1.1.5]
- SacN8_09545: pyridine nucleotide-disulfide oxidoreductase [K03885; EC 1.6.5.9]
- SacN8_10150: cytochrome c and quinol oxidase polypeptide I [K24009; EC 7.1.1.4]
- SacN8_10155: quinol oxidase polypeptide II [K24010; EC 7.1.1.4]
- SacN8_11030: quinol oxidase polypeptide I\/III [K24011; EC 7.1.1.4]

The pathway described above: Oxidative phosphorylation - Sulfolobus acidocaldarius N8
KEGG pathway sacn00190
Class: Metabolism > Energy metabolism

Modules complete in this genome:
- Succinate dehydrogenase, prokaryotes (M00149)
